AGORA2 Escherichia coli P0304816 14: Citric acid cycle
Organism: Escherichia coli P0304816 14
25 reactions and 33 genes.

reaction | equation | compartment | EC | gene rule | PMID
ACONTa: aconitase (half-reaction A, Citrate hydro-lyase) | Citrate <-> cis-Aconitate + H2O | cytosol | 4.2.1.3 | ECP030481614_RS21820 or (ECP030481614_RS15265 and ECP030481614_RS15265) | -
ACONTb: aconitase (half-reaction B, Isocitrate hydro-lyase) | cis-Aconitate + H2O <-> Isocitrate | cytosol | 4.2.1.3 | ECP030481614_RS21820 or (ECP030481614_RS15265 and ECP030481614_RS15265) | -
ICDHxi: isocitrate dehydrogenase NAD irreversible | Isocitrate + NAD+ -> 2-Oxoglutarate + CO2 + NADH | cytosol | - | - | -
r0163c: 2-oxoglutarate dehydrogenase | 2-Oxoglutarate + H+ + Thiamine diphosphate -> 3-Carboxy-1-hydroxypropyl-ThPP + CO2 | cytosol | 1.2.4.2 | 1116190.3.1083_11.peg or 1116190.3.1084_12.peg or 1116190.3.409_13.peg | -
3CARLPDH: 3-Carboxy-1-hydroxypropyl-ThPP:lipoamide | 3-Carboxy-1-hydroxypropyl-ThPP + lipoamide <-> S-Succinyldihydrolipoamide + Thiamine diphosphate | cytosol | 1.2.4.2 | 1116190.3.1083_11.peg or 1116190.3.1084_12.peg or 1116190.3.409_13.peg | -
ICDHy: Isocitrate Dehydrogenase (NADP) | Isocitrate + NADP+ -> 2-Oxoglutarate + CO2 + NADPH | cytosol | 1.1.1.42 | 1116190.3.1703_7.peg | -
ICL: Isocitrate lyase | Isocitrate -> glyoxylate + Succinate | cytosol | 4.1.3.1 | 1116190.3.4620_41.peg | -
SUCD1i: succinate dehydrogenase | FAD + Succinate -> FADH2 + Fumarate | cytosol | - | - | -
FRD2: fumarate reductase | Fumarate + Menaquinol 8 -> Menaquinone 8 + Succinate | cytosol | 1.3.99.1 | 1116190.3.4765_26.peg or 1116190.3.4766_24.peg or 1116190.3.4768_22.peg | -
MDH3: Malate dehydrogenase (menaquinone 8 as acceptor) | L-malate + Menaquinone 8 -> Menaquinol 8 + Oxaloacetate | cytosol | 1.1.5.4 | 1116190.3.2775_40.peg | -
MDH: Malate Dehydrogenase | L-malate + NAD+ <-> H+ + NADH + Oxaloacetate | cytosol | 1.1.1.299, 1.1.1.37 | 1116190.3.1175_38.peg or 1116190.3.3855_38.peg | -
OAASr: Oxaloacetate synthase, reversible | Citrate + CoA + H+ <-> Acetyl-CoA + H2O + Oxaloacetate | cytosol | 2.3.3.1, 2.3.3.3, 4.1.3.7 | 1116190.3.1077.peg | -
PPCK: phosphoenolpyruvate carboxykinase | ATP + Oxaloacetate -> ADP + CO2 + Phosphoenolpyruvate | cytosol | 4.1.1.49 | - | -
SUCDimq: succinate dehydrogenase (irreversible) (menaquinone8) | Menaquinone 8 + Succinate -> Fumarate + Menaquinol 8 | cytosol | - | 1116190.3.1079_29.peg or 1116190.3.1080_33.peg | -
FRD3: fumarate reductase | 2-Demethylmenaquinol 8 + Fumarate -> 2-Demethylmenaquinone 8 + Succinate | cytosol | 1.3.99.1 | 1116190.3.4765_26.peg or 1116190.3.4766_24.peg or 1116190.3.4768_22.peg | -
SUCDi: succinate dehydrogenase (irreversible) | Ubiquinone-8 + Succinate -> Fumarate + Ubiquinol-8 | cytosol | 1.3.5.2 | 1116190.3.1079_29.peg or 1116190.3.1080_33.peg | -
FRD7: fumarate reductase | Fumarate + Ubiquinol-8 -> Ubiquinone-8 + Succinate | cytosol | 1.3.99.1 | - | -
SUCOAS: succinyl-CoA synthetase (ADP-forming) | ATP + CoA + Succinate <-> ADP + phosphate + Succinyl-CoA | cytosol | 6.2.1.5 | 1116190.3.1085_21.peg or 1116190.3.1086_20.peg | -
r0556ci: succinyl-CoA:enzyme N6-(dihydrolipoyl)lysine S-succinyltransferase, irreversible | dihydrolipoamide + Succinyl-CoA -> S-Succinyldihydrolipoamide + CoA | cytosol | - | 1116190.3.1083_11.peg or 1116190.3.1084_12.peg or 1116190.3.409_13.peg | -
FUM: Fumarase | Fumarate + H2O <-> L-malate | cytosol | 4.2.1.2 | 1116190.3.2150_36.peg or 1116190.3.2151_34.peg or 1116190.3.4744_35.peg | -
MALFADOi: (S)-Malate:FAD oxidoreductase, irreversible | FAD + L-malate -> FADH2 + Oxaloacetate | cytosol | - | ECP030481614_RS10935 | -
MDH2: Malate dehydrogenase (ubiquinone 8 as acceptor) | L-malate + Ubiquinone-8 -> Oxaloacetate + Ubiquinol-8 | cytosol | 1.1.5.4 | 1116190.3.2775_40.peg | -
ME1: malic enzyme (NAD) | L-malate + NAD+ -> CO2 + NADH + Pyruvate | cytosol | 1.1.1.38 | ECP030481614_RS19735 | -
CITL: Citrate Lyase | Citrate -> Acetate + Oxaloacetate | cytosol | 4.1.3.6 | ECP030481614_RS19210 or ECP030481614_RS19215 or ECP030481614_RS19205 | -
SUCD4: succinate dehyrdogenase | FADH2 + Ubiquinone-8 <-> FAD + Ubiquinol-8 | cytosol | 1.3.99.1 | ((ECP030481614_RS01550 or ECP030481614_RS01310 or ECP030481614_RS18735) and (ECP030481614_RS18730 or ECP030481614_RS01555)) or ECP030481614_RS0124470 or ECP030481614_RS18740 | -